Pathway: Nitrogen metabolism - Polynucleobacter sp. SHI8
KEGG pathway poln00910
Organism: Polynucleobacter sp. SHI8 (Prokaryotes > Bacteria > Betaproteobacteria > Polynucleobacter)
Genes are placed on KEGG's reference pathway by orthology. The organism may not use every step.
Only part of this genome's gene assignments is listed here.
Class: Metabolism > Energy metabolism

The biological process of the nitrogen cycle is a complex interplay among different microorganisms catalyzing different reactions, where nitrogen is found in various oxidation states ranging from +5 in nitrate to -3 in ammonia. The core nitrogen cycle involves four reduction pathways and two oxidation pathways. Nitrogen fixation is the process of reducing atmospheric molecular nitrogen to ammonia, a biologically useful reduced form incorporated into amino acids and other vital compounds. The ability of fixing atmospheric nitrogen by the nitrogenase enzyme complex is present in restricted prokaryotes (diazotrophs). The other reduction pathways are assimilatory nitrate reduction and dissimilatory nitrate reduction both for conversion to ammonia, and denitrification. Denitrification is a respiration in which nitrate or nitrite is reduced as a terminal electron acceptor under low oxygen or anoxic conditions, producing gaseous nitrogen compounds (N2, NO and N2O) to the atmosphere. The two oxidation pathways are nitrification and anaerobic ammonium oxidation (anammox). Nitrification is the oxidation of ammonia (NH3) with oxygen into nitrite followed by the oxidation of nitrite into nitrate. The first step is performed by ammonia-oxidizing microorganisms (e.g., Nitrosomonas and Nitrosococcus) and the second step by nitrite-oxidizing microorganisms (e.g., Nitrobacter). Anammox is a biochemical process of oxidizing ammonium (NH4+) into dinitrogen gas (N2) using nitrite as an electron acceptor. It occurs in the anammoxosome, a membrane bound compartment inside the cytoplasm, of anammox bacteria (e.g., Planctomycetes).

Assimilatory nitrate reduction, nitrate => ammonia (module M00531, complete in this genome)
1. Nitrate => Nitrite. Reaction R00791 or R00794 or R00796 or R00798.
2. Nitrite => Ammonia. Ammonia + 3 NAD+ + 2 H2O <=> Nitrite + 3 NADH + 3 H+ (R00787, EC 1.7.1.4). Catalysed by nitrite reductase [NAD(P)H] small subunit: PSHI8_17440. Alternatively: Ammonia + 3 NADP+ + 2 H2O <=> Nitrite + 3 NADPH + 3 H+ (R00789, EC 1.7.1.4). Catalysed by nitrite reductase [NAD(P)H] small subunit: PSHI8_17440.

Further reactions
- L-Glutamate <=> Ammonia. L-Glutamate + NADP+ + H2O <=> 2-Oxoglutarate + Ammonia + NADPH + H+ (R00248, EC 1.4.1.13). Catalysed by glutamate synthase (NADPH) large chain: gltB (PSHI8_00970); glutamate synthase (NADPH) small chain: gltD (PSHI8_00980).
- L-Glutamine => L-Glutamate. 2 L-Glutamate + NADP+ <=> L-Glutamine + 2-Oxoglutarate + NADPH + H+ (R00114, EC 1.4.1.13). Catalysed by glutamate synthase (NADPH) large chain: gltB; glutamate synthase (NADPH) small chain: gltD.
- HCO3- + Cyanate => Carbamate. Cyanate + H+ + HCO3- <=> CO2 + Carbamate (R03546, EC 4.2.1.104). Catalysed by cyanate lyase: cynS (PSHI8_17510).

Other genes on the map
- PSHI8_17460: nitrate transporter component [K15576]
- nrtB (PSHI8_17490): nitrate/nitrite transport system permease protein [K15577]
- nrtC (PSHI8_17500): nitrate/nitrite transport system ATP-binding protein [K15578; EC 7.3.2.4]

Modules complete in this genome
- Assimilatory nitrate reduction, nitrate => ammonia (M00531)
